Path2Models BMID000000140598: Arginine and proline metabolism
Organism: Natranaerobius thermophilus (strain ATCC BAA-1301 / DSM 18059 / JW/NM-WN-LF)
43 reactions and 53 genes.
The model assigns no subsystems; reactions are grouped by the KEGG pathway of their KEGG reaction, so a group may be only a fragment of its pathway. Arrows are two-way because the pipeline did not curate directions.

1. L-Glutamate:ammonia ligase (ADP-forming) (MNXR32767_i), EC 6.3.1.2
   H(+) + L-glutamine zwitterion + ADP + phosphate ⇌ NH4(+) + ATP + L-glutamate  (intracellular)
   Genes: Nther_0962 or Nther_2270 or Nther_0299 or MetaCyc_GHRL_2330_MONOMER or MetaCyc_GHRL_978_MONOMER or MetaCyc_GHRL_988_MONOMER

2. L-glutamate:NAD+ oxidoreductase (deaminating) (MNXR32818_i), EC 1.4.1.2, 1.4.1.3, 1.4.1.4
   H2O + NAD(+) + L-glutamate ⇌ H(+) + NADH(2-) + NH4(+) + 2-oxoglutarate  (intracellular)
   Genes: Nther_1485 or Nther_1844

3. L-Ornithine:2-oxo-acid aminotransferase (MNXR32762_i), EC 2.6.1.13
   L-ornithinium(1+) + 2-oxoglutarate ⇌ L-glutamic 5-semialdehyde zwitterion + L-glutamate  (intracellular)
   Genes: Nther_1150

4. L-Glutamate 5-semialdehyde:NAD+ oxidoreductase (MNXR32297_i), EC 1.5.1.12
   H2O + L-glutamic 5-semialdehyde zwitterion + NAD(+) ⇌ 2 H(+) + NADH(2-) + L-glutamate  (intracellular)
   Genes: Nther_1750

5. L-Glutamine amidohydrolase (MNXR32746_i), EC 1.4.1.13, 1.4.7.1, 3.5.1.2, 3.5.1.38, 4.3.3.6, 6.3.5.4, 6.3.5.5
   H2O + L-glutamine zwitterion ⇌ NH4(+) + L-glutamate  (intracellular)
   Genes: Nther_0299 or Nther_0962 or Nther_2270 or MetaCyc_GHRL_17_MONOMER or MetaCyc_GHRL_470_MONOMER or MetaCyc_GHRL_513_MONOMER or MetaCyc_GHRL_986_MONOMER or MetaCyc_GHRL_1916_MONOMER or MetaCyc_GHRL_2506_MONOMER or MetaCyc_GHRL_2507_MONOMER or MetaCyc_GHRL_2593_MONOMER or MetaCyc_GHRL_325_MONOMER or MetaCyc_GHRL_987_MONOMER or MetaCyc_GHRL_1415_MONOMER

6. (S)-1-pyrroline-5-carboxylate:NAD+ oxidoreductase (MNXR32068_i), EC 1.5.1.-, 1.5.1.12
   2 H2O + (S)-1-pyrroline-5-carboxylate + NAD(+) ⇌ H(+) + NADH(2-) + L-glutamate  (intracellular)
   Genes: Nther_1750

7. (S)-1-pyrroline-5-carboxylate:NADP+ oxidoreductase (MNXR32829_i), EC 1.5.1.12
   2 H2O + (S)-1-pyrroline-5-carboxylate + NADP(+) ⇌ H(+) + NADPH + L-glutamate  (intracellular)
   Genes: Nther_1750 or MetaCyc_GHRL_1791_MONOMER

8. L-erythro-4-hydroxyglutamate:2-oxoglutarate aminotransferase (MNXR59766_i), EC 2.6.1.1, 2.6.1.23
   2-oxoglutarate + 4-hydroxy-L-glutamate(1-) ⇌ L-glutamate + D-4-hydroxy-2-oxoglutarate  (intracellular)
   Genes: Nther_1844 or Nther_0630

9. D-Aspartate:2-oxoglutarate aminotransferase (MNXR59767_i), EC 2.6.1.21
   4-hydroxy-L-glutamate(1-) + oxaloacetate ⇌ D-4-hydroxy-2-oxoglutarate + D-aspartate(1-)  (intracellular)
   Genes: Nther_0630 or Nther_1844

10. D-4-Hydroxy-2-oxoglutarate glyoxylate-lyase (MNXR56317_i), EC 4.1.1.3, 4.1.2.14, 4.1.3.16
   pyruvate + glyoxylate ⇌ D-4-hydroxy-2-oxoglutarate  (intracellular)
   Genes: Nther_1492

11. putrescine:2-oxoglutarate aminotransferase (MNXR32288_i), EC 2.6.1.29, 2.6.1.82
   putrescine + 2-oxoglutarate ⇌ 4-ammoniobutanal + L-glutamate  (intracellular)
   Genes: Nther_0106

12. N2-Acetyl-L-ornithine:L-glutamate N-acetyltransferase (MNXR33559_i), EC 2.3.1.35
   L-ornithinium(1+) + N-acetyl-L-glutamate(2-) ⇌ N(2)-acetyl-L-ornithine zwitterion + L-glutamate  (intracellular)
   Genes: Nther_1854

13. N2-Acetyl-L-ornithine amidohydrolase (MNXR437_i), EC 3.5.1.14, 3.5.1.16
   H2O + N(2)-acetyl-L-ornithine zwitterion ⇌ L-ornithinium(1+) + acetate  (intracellular)
   Genes: Nther_1854 or MetaCyc_GHRL_1898_MONOMER

14. L-Arginine amidinohydrolase (MNXR780_i), EC 3.5.3.1
   H2O + L-argininium(1+) ⇌ L-ornithinium(1+) + urea  (intracellular)
   Genes: Nther_0236 or MetaCyc_GHRL_258_MONOMER

15. Carbamoyl-phosphate:L-ornithine carbamoyltransferase (MNXR3940_i), EC 2.1.3.3
   H(+) + L-citrulline zwitterion + phosphate ⇌ L-ornithinium(1+) + carbamoyl phosphate(2-)  (intracellular)
   Genes: MetaCyc_GHRL_2825_MONOMER

16. Carbon-dioxide:ammonia ligase (ADP-forming,carbamate-phosphorylating) (MNXR6370_i), EC 6.3.4.16
   3 H(+) + carbamoyl phosphate(2-) + 2 ADP + phosphate ⇌ CO(2) + NH4(+) + H2O + 2 ATP  (intracellular)
   Genes: MetaCyc_GHRL_2506_MONOMER or MetaCyc_GHRL_2507_MONOMER

17. L-arginine carboxy-lyase (agmatine-forming) (MNXR778_i), EC 4.1.1.19
   H(+) + L-argininium(1+) ⇌ CO(2) + agmatinium(2+)  (intracellular)
   Genes: Nther_0886 or MetaCyc_GHRL_912_MONOMER

18. Agmatine amidinohydrolase (MNXR558_i), EC 3.5.3.11
   H2O + agmatinium(2+) ⇌ urea + putrescine  (intracellular)
   Genes: Nther_2759 or MetaCyc_GHRL_2819_MONOMER

19. S-adenosylmethioninamine:putrescine 3-aminopropyltransferase (MNXR4892_i), EC 2.5.1.16
   H(+) + spermidine(3+) + 5'-S-methyl-5'-thioadenosine ⇌ putrescine + S-adenosylmethioninaminium  (intracellular)
   Genes: Nther_0905

20. S-adenosylmethioninamine:spermidine 3-aminopropyltransferase (MNXR4895_i), EC 2.5.1.16, 2.5.1.22
   H(+) + 5'-S-methyl-5'-thioadenosine + spermine(4+) ⇌ spermidine(3+) + S-adenosylmethioninaminium  (intracellular)
   Genes: Nther_0905 or MetaCyc_GHRL_931_MONOMER or MetaCyc_GHRL_2023_MONOMER

21. S-adenosyl-L-methionine carboxy-lyase [(5-deoxy-5-adenosyl)(3-aminopropyl)methylsulfonium-forming] (MNXR484_i), EC 4.1.1.50
   H(+) + S-adenosyl-L-methionine ⇌ CO(2) + S-adenosylmethioninaminium  (intracellular)

22. urea-1-carboxylate amidohydrolase (MNXR681_i), EC 3.5.1.54
   3 H(+) + urea-1-carboxylate + H2O ⇌ 2 CO(2) + 2 NH4(+)  (intracellular)
   Genes: MetaCyc_GHRL_1172_MONOMER or MetaCyc_GHRL_1173_MONOMER

23. 4-Guanidinobutanamide amidohydrolase (MNXR55041_i), EC 3.5.1.4
   H2O + 4-guanidiniumylbutanamide(1+) ⇌ 4-guanidinobutanoic acid zwitterion + NH4(+)  (intracellular)
   Genes: Nther_0636 or Nther_1946 or MetaCyc_GHRL_1995_MONOMER or MetaCyc_GHRL_490_MONOMER

24. L-Glutamate:NADP+ oxidoreductase (deaminating) (MNXR33333_i), EC 1.4.1.13, 1.4.1.2, 1.4.1.3, 1.4.1.4
   H2O + NADP(+) + L-glutamate ⇌ H(+) + NH4(+) + 2-oxoglutarate + NADPH  (intracellular)
   Genes: Nther_1485 or Nther_1844 or MetaCyc_GHRL_1521_MONOMER

25. N2-Acetyl-L-ornithine:2-oxoglutarate aminotransferase (MNXR30610_i), EC 2.6.1.11
   2-oxoglutarate + N(2)-acetyl-L-ornithine zwitterion ⇌ 2-acetamido-5-oxopentanoate + L-glutamate  (intracellular)
   Genes: MetaCyc_GHRL_1177_MONOMER

26. N-acetyl-L-glutamate-5-semialdehyde:NADP+ 5-oxidoreductase (phosphrylating) (MNXR571_i), EC 1.2.1.38
   H(+) + N-acetyl-L-gamma-glutamyl phosphate(3-) + NADPH ⇌ 2-acetamido-5-oxopentanoate + NADP(+) + phosphate  (intracellular)

27. L-1-Pyrroline-3-hydroxy-5-carboxylate:NADP+ oxidoreductase (MNXR26535_i), EC 1.5.1.12
   2 H2O + NADP(+) + 1-pyrroline-3-hydroxy-5-carboxylate ⇌ H(+) + 4-hydroxy-L-glutamate(1-) + NADPH  (intracellular)
   Genes: Nther_1750

28. L-1-Pyrroline-3-hydroxy-5-carboxylate:NAD+ oxidoreductase (MNXR26532_i), EC 1.5.1.-, 1.5.1.12
   2 H2O + NAD(+) + 1-pyrroline-3-hydroxy-5-carboxylate ⇌ H(+) + NADH(2-) + 4-hydroxy-L-glutamate(1-)  (intracellular)
   Genes: Nther_1750 or MetaCyc_GHRL_1791_MONOMER

29. L-erythro-4-Hydroxyglutamate:NAD+ oxidoreductase (MNXR54919_i), EC 1.5.1.12, 1.5.99.8
   H2O + L-4-hydroxyglutamate semialdehyde + NAD(+) ⇌ 2 H(+) + NADH(2-) + 4-hydroxy-L-glutamate(1-)  (intracellular)
   Genes: Nther_1750

30. N-(omega)-Hydroxyarginine,NADPH:oxygen oxidoreductase (nitric-oxide-forming) (MNXR55775_i), EC 1.14.13.165, 1.14.13.39
   H(+) + 2 H2O + 2 L-citrulline zwitterion + 2 nitric oxide + NADP(+) ⇌ 2 H(+) + 2 N(omega)-hydroxyarginine + 2 dioxygen + NADPH  (intracellular)
   Genes: MetaCyc_GHRL_906_MONOMER

31. L-Arginine,NADPH:oxygen oxidoreductase (N-(omega)-hydroxyarginine-forming) (MNXR55774_i), EC 1.14.13.165, 1.14.13.39
   H(+) + dioxygen + NADPH + L-argininium(1+) ⇌ H(+) + N(omega)-hydroxyarginine + H2O + NADP(+)  (intracellular)
   Genes: MetaCyc_GHRL_906_MONOMER

32. L-Arginine,NADPH:oxygen oxidoreductase (nitric-oxide-forming) (MNXR7577_i), EC 1.14.13.165, 1.14.13.39
   4 H2O + 2 L-citrulline zwitterion + 2 nitric oxide + 3 NADP(+) ⇌ H(+) + 4 dioxygen + 3 NADPH + 2 L-argininium(1+)  (intracellular)
   Genes: MetaCyc_GHRL_906_MONOMER

33. 2-(Nomega-L-arginino)succinate arginine-lyase (fumarate-forming) (MNXR782_i), EC 4.3.2.1
   L-argininium(1+) + fumarate(2-) ⇌ (N(omega)-L-arginino)succinate(1-)  (intracellular)
   Genes: Nther_0922 or MetaCyc_GHRL_948_MONOMER

34. L-Citrulline:L-aspartate ligase (AMP-forming) (MNXR783_i), EC 6.3.4.5
   H(+) + diphosphate(3-) + AMP + (N(omega)-L-arginino)succinate(1-) ⇌ L-citrulline zwitterion + ATP + L-aspartate(1-)  (intracellular)
   Genes: Nther_0923 or MetaCyc_GHRL_949_MONOMER

35. N-acetyl-L-citrulline amidohydrolase (MNXR8886_i), EC 3.5.1.16, 3.5.1.-
   H2O + N-acetyl-L-citrullinate ⇌ L-citrulline zwitterion + acetate  (intracellular)
   Genes: Nther_1854 or MetaCyc_GHRL_1898_MONOMER

36. L-Proline:NADP+ 5-oxidoreductase (MNXR55820_i), EC 1.5.1.2
   2 H(+) + (S)-1-pyrroline-5-carboxylate + NADPH ⇌ L-proline + NADP(+)  (intracellular)

37. proline racemase (MNXR5681_i), EC 5.1.1.4
   D-proline zwitterion ⇌ L-proline  (intracellular)

38. acetyl-CoA:L-glutamate N-acetyltransferase (MNXR30582_i), EC 2.1.4.1, 2.3.1.1
   H(+) + CoA + N-acetyl-L-glutamate(2-) ⇌ acetyl-CoA(4-) + L-glutamate  (intracellular)
   Genes: MetaCyc_GHRL_948_MONOMER

39. Creatine amidinohydrolase (MNXR7024_i), EC 3.5.3.3
   H2O + creatine zwitterion ⇌ urea + sarcosine  (intracellular)
   Genes: MetaCyc_GHRL_1759_MONOMER

40. R03314 (MNXR2453_i)
   H(+) + H2O + (S)-1-pyrroline-5-carboxylate ⇌ L-glutamic 5-semialdehyde zwitterion  (intracellular)

41. 5-Aminopentanoate:lipoate oxidoreductase (cyclizing) (MNXR7652_i), EC 1.21.4.1, 1.4.1.12
   lipoate + 5-aminopentanoate ⇌ dihydrolipoate + D-proline zwitterion  (intracellular)
   Genes: MetaCyc_GHRL_2773_MONOMER

42. Creatinine amidohydrolase (MNXR6028_i), EC 3.5.2.10
   creatinine + H2O ⇌ creatine zwitterion  (intracellular)
   Genes: MetaCyc_GHRL_2629_MONOMER

43. ATP:N-acetyl-L-glutamate 5-phosphotransferase (MNXR382_i), EC 2.7.2.8
   ATP + N-acetyl-L-glutamate(2-) ⇌ N-acetyl-L-gamma-glutamyl phosphate(3-) + ADP  (intracellular)

Genes: Nther_0923, MetaCyc_GHRL_949_MONOMER, Nther_0922, MetaCyc_GHRL_948_MONOMER, Nther_1485, Nther_1844, Nther_0962, Nther_2270, Nther_0299, MetaCyc_GHRL_2330_MONOMER, MetaCyc_GHRL_978_MONOMER, MetaCyc_GHRL_988_MONOMER, MetaCyc_GHRL_17_MONOMER, MetaCyc_GHRL_470_MONOMER, MetaCyc_GHRL_513_MONOMER, MetaCyc_GHRL_986_MONOMER, MetaCyc_GHRL_1916_MONOMER, MetaCyc_GHRL_2506_MONOMER, MetaCyc_GHRL_2507_MONOMER, MetaCyc_GHRL_2593_MONOMER, MetaCyc_GHRL_325_MONOMER, MetaCyc_GHRL_987_MONOMER, MetaCyc_GHRL_1415_MONOMER, Nther_1750, MetaCyc_GHRL_1791_MONOMER, Nther_0905, Nther_0236, MetaCyc_GHRL_258_MONOMER, Nther_1854, MetaCyc_GHRL_1898_MONOMER, Nther_1150, Nther_0630, Nther_1492, Nther_0636, Nther_1946, MetaCyc_GHRL_1995_MONOMER, MetaCyc_GHRL_490_MONOMER, Nther_0886, MetaCyc_GHRL_912_MONOMER, Nther_2759, MetaCyc_GHRL_2819_MONOMER, Nther_0106, MetaCyc_GHRL_931_MONOMER, MetaCyc_GHRL_2023_MONOMER, MetaCyc_GHRL_1521_MONOMER, MetaCyc_GHRL_2773_MONOMER, MetaCyc_GHRL_2629_MONOMER, MetaCyc_GHRL_1172_MONOMER, MetaCyc_GHRL_1173_MONOMER, MetaCyc_GHRL_906_MONOMER, MetaCyc_GHRL_1177_MONOMER, MetaCyc_GHRL_2825_MONOMER, MetaCyc_GHRL_1759_MONOMER